Cardiolipin Biosynthesis CL(11:0/15:0/i-15:0/a-21:0) (PW186221)

Organism: Homo sapiens
Category: Metabolic

Summary:
Cardiolipin (CL) is an important component of the inner mitochondrial membrane where it constitutes about 20% of the total lipid composition. It is essential for the optimal function of numerous enzymes that are involved in mitochondrial energy metabolism (Wikipedia). Cardiolipin biosynthesis occurs mainly in the mitochondria, but there also exists an alternative synthesis route for CDP-diacylglycerol that takes place in the endoplasmic reticulum. This second route may supplement this pathway. All membrane-localized enzymes are coloured dark green in the image. First, dihydroxyacetone phosphate (or glycerone phosphate) from glycolysis is used by the cytosolic enzyme glycerol-3-phosphate dehydrogenase [NAD(+)] to synthesize sn-glycerol 3-phosphate. Second, the mitochondrial outer membrane enzyme glycerol-3-phosphate acyltransferase esterifies an acyl-group to the sn-1 position of sn-glycerol 3-phosphate to form 1-acyl-sn-glycerol 3-phosphate (lysophosphatidic acid or LPA). Third, the enzyme 1-acyl-sn-glycerol-3-phosphate acyltransferase converts LPA into phosphatidic acid (PA or 1,2-diacyl-sn-glycerol 3-phosphate) by esterifying an acyl-group to the sn-2 position of the glycerol backbone. PA is then transferred to the inner mitochondrial membrane to continue cardiolipin synthesis. Fourth, magnesium-dependent phosphatidate cytidylyltransferase catalyzes the conversion of PA into CDP-diacylglycerol. Fifth, CDP-diacylglycerol--glycerol-3-phosphate 3-phosphatidyltransferase synthesizes phosphatidylglycerophosphate (PGP). Sixth, phosphatidylglycerophosphatase and protein-tyrosine phosphatase dephosphorylates PGP to form phosphatidylglycerol (PG). Last, cardiolipin synthase catalyzes the synthesis of cardiolipin by transferring a phosphatidyl group from a second CDP-diacylglycerol to PG. It requires a divalent metal cation cofactor.

Reactions among these elements:
1. Dihydroxyacetone phosphate + NADH => Glycerol 3-phosphate + NAD; catalysed by Glycerol-3-phosphate dehydrogenase [NAD(+)], cytoplasmic (GPD1)

Proteins:
Glycerol-3-phosphate dehydrogenase [NAD(+)], cytoplasmic (GPD1, P21695); 1-Acyl-sn-glycerol-3-phosphate acyltransferase epsilon (AGPAT5, Q9NUQ2); Phosphatidate cytidylyltransferase 2 (CDS2, O95674); CDP-diacylglycerol--glycerol-3-phosphate 3-phosphatidyltransferase, mitochondrial (PGS1, Q32NB8); Phosphatidylglycerophosphatase and protein-tyrosine phosphatase 1 (PTPMT1, Q8WUK0); Cardiolipin synthase (CRLS1, Q9UJA2); Glycerol-3-phosphate acyltransferase

Genes in the diagram:
GPAM

Metabolites:
CDP-DG(i-15:0/a-21:0); Coenzyme A; Cytidine monophosphate; Cytidine triphosphate; Dihydroxyacetone phosphate; Glycerol 3-phosphate; Hydrogen Ion; NAD; NADH; Pentadecanoyl-CoA; PG(16:0/16:0); Phosphate; Pyrophosphate; Undecanoyl-CoA; Water

References:
PMID 16678169, PMID 21173190, PMID 22409430, PMID 16460752